Nucleotide excision repair - Shewanella sp. LC6
KEGG pathway shen03420
Organism: Shewanella sp. LC6 (Prokaryotes > Bacteria > other Gammaproteobacteria > Alteromonadales)
Projected from a reference pathway through KEGG orthologs, so not all of it need apply to this organism.
Only part of this genome's gene assignments is listed here.
Class: Genetic Information Processing > Replication and repair

[Genes]
* polA (FJD32_022575): DNA polymerase I [K02335; EC 2.7.7.7]
* uvrB (FJD32_012860): excinuclease ABC subunit B [K03702]
